Pathway: Fructose and mannose metabolism - Arthrobacter sp. NyZ413
KEGG pathway artn00051
Organism: Arthrobacter sp. NyZ413 (Prokaryotes > Bacteria > Actinomycetota > Arthrobacter)
Genes are placed on KEGG's reference pathway by orthology. The organism may not use every step.
Class: Metabolism > Carbohydrate metabolism

[GDP-Man biosynthesis, Fru-6P => GDP-Man (module M01000, complete in this genome)]
(1) D-Fructose 6-phosphate <=> D-Mannose 6-phosphate. D-Mannose 6-phosphate <=> D-Fructose 6-phosphate (R00772, EC 5.3.1.8). Catalysed by mannose-6-phosphate isomerase: manA (ABCW42_06135).
(2) D-Mannose 6-phosphate <=> D-Mannose 1-phosphate (R01818, EC 5.4.2.8). Catalysed by phosphomannomutase: ABCW42_02835, ABCW42_06455.
(3) D-Mannose 1-phosphate => GDP-mannose. GTP + D-Mannose 1-phosphate <=> Diphosphate + GDP-mannose (R00885, EC 2.7.7.13). Catalysed by mannose-1-phosphate guanylyltransferase: ABCW42_05875.

[Further reactions]
- D-Fructose => D-Fructose 6-phosphate. ATP + D-Fructose <=> ADP + D-Fructose 6-phosphate (R00760, EC 2.7.1.4). Catalysed by fructokinase: ABCW42_00230, ABCW42_01385.
- D-Fructose 6-phosphate => D-Fructose 1,6-bisphosphate. ATP + D-Fructose 6-phosphate <=> ADP + D-Fructose 1,6-bisphosphate (R00756, EC 2.7.1.11). Catalysed by ATP-dependent phosphofructokinase / diphosphate-dependent phosphofructokinase: ABCW42_03425, ABCW42_15730, ABCW42_19280.
- D-Fructose 1,6-bisphosphate => D-Fructose 6-phosphate. D-Fructose 1,6-bisphosphate + H2O <=> D-Fructose 6-phosphate + Orthophosphate (R00762, EC 3.1.3.11). Catalysed by fructose-1,6-bisphosphatase II: glpX (ABCW42_06125).
- D-Fructose 6-phosphate <=> D-Fructose 1,6-bisphosphate. Diphosphate + D-Fructose 6-phosphate <=> Orthophosphate + D-Fructose 1,6-bisphosphate (R00764, EC 2.7.1.90). Catalysed by ATP-dependent phosphofructokinase / diphosphate-dependent phosphofructokinase: ABCW42_03425, ABCW42_15730, ABCW42_19280.
- D-Fructose 1,6-bisphosphate <=> D-Glyceraldehyde 3-phosphate. D-Fructose 1,6-bisphosphate <=> Glycerone phosphate + D-Glyceraldehyde 3-phosphate (R01068, EC 4.1.2.13). Catalysed by fructose-bisphosphate aldolase, class II: fbaA (ABCW42_01640), ABCW42_06720, ABCW42_20290.
- D-Glyceraldehyde 3-phosphate <=> Glycerone phosphate (R01015, EC 5.3.1.1). Catalysed by triosephosphate isomerase (TIM): ABCW42_01310, tpiA (ABCW42_11925).
- D-Fructose 1-phosphate <=> Glycerone phosphate + D-Glyceraldehyde (R02568, EC 4.1.2.13). Catalysed by fructose-bisphosphate aldolase, class II: fbaA, ABCW42_06720, ABCW42_20290.
- D-Fructose 1-phosphate => D-Fructose 1,6-bisphosphate. ATP + D-Fructose 1-phosphate <=> ADP + D-Fructose 1,6-bisphosphate (R13203, EC 2.7.1.56). Catalysed by 1-phosphofructokinase: ABCW42_01050, ABCW42_20305.
- D-Fructose => D-Fructose 1-phosphate. Protein N(pi)-phospho-L-histidine + D-Fructose <=> Protein histidine + D-Fructose 1-phosphate (R03232, EC 2.7.1.202). Catalysed by fructose PTS system EIIA component: ABCW42_15125; fructose PTS system EIIBC or EIIC component: ABCW42_01045, ABCW42_20860.
- L-Rhamnose <=> L-Rhamnulose (R02437, EC 5.3.1.14). Catalysed by L-rhamnose isomerase / sugar isomerase: rhaI (ABCW42_10065).
- L-Rhamnulose => L-Rhamnulose 1-phosphate. ATP + L-Rhamnulose <=> ADP + L-Rhamnulose 1-phosphate (R03014, EC 2.7.1.5). Catalysed by rhamnulokinase: ABCW42_10075.
- D-Sorbitol <=> D-Fructose. D-Sorbitol + NAD+ <=> D-Fructose + NADH + H+ (R00875, EC 1.1.1.14). Catalysed by L-iditol 2-dehydrogenase: ABCW42_10140.
- alpha-D-Glucose <=> D-Fructose (R00878, EC 5.3.1.5). Catalysed by xylose isomerase: xylA (ABCW42_19750).
- D-Sorbitol => alpha-D-Glucose. D-Sorbitol + Oxygen <=> alpha-D-Glucose + Hydrogen peroxide (R11620, EC 1.1.3.41). Catalysed by alditol oxidase: ABCW42_19755.
- D-Allose 6-phosphate <=> D-Allulose 6-phosphate (R09030, EC 5.3.1.6). Catalysed by ribose 5-phosphate isomerase B: ABCW42_01315, ABCW42_12715, ABCW42_17575, ABCW42_19305.
- L-Fucose => L-Fucono-1,5-lactone. L-Fucose + NAD+ <=> L-Fucono-1,5-lactone + NADH + H+ (R08926, EC 1.1.1.122). Catalysed by D-threo-aldose 1-dehydrogenase: ABCW42_20350.
- D-Mannitol 1-phosphate <=> D-Fructose 6-phosphate. D-Mannitol 1-phosphate + NAD+ <=> D-Fructose 6-phosphate + NADH + H+ (R00758, EC 1.1.1.17). Catalysed by mannitol-1-phosphate 5-dehydrogenase: ABCW42_19235.
- Mannitol <=> D-Fructose. Mannitol + NAD+ <=> D-Fructose + NADH + H+ (R00868, EC 1.1.1.67). Catalysed by mannitol 2-dehydrogenase: ABCW42_14955.
- D-Mannitol 1-phosphate <=> Mannitol. D-Mannitol 1-phosphate + H2O <=> Mannitol + Orthophosphate (R02167, EC 3.1.3.22). Catalysed by mannitol-1-/sugar-/sorbitol-6-phosphatase: ABCW42_02680.
- Mannitol => D-Mannitol 1-phosphate. Protein N(pi)-phospho-L-histidine + Mannitol <=> Protein histidine + D-Mannitol 1-phosphate (R02704, EC 2.7.1.197). Catalysed by mannitol PTS system EIICBA or EIICB component: ABCW42_19240.

[Modules complete in this genome]
- GDP-Man biosynthesis, Fru-6P => GDP-Man (M01000)
